AGORA2 Acinetobacter baumannii AB 2007 16 27 01: Fatty acid synthesis (part 2 of 2)
Organism: Acinetobacter baumannii AB 2007 16 27 01
131 reactions and 26 genes.

- 6-methyl-trans-oct-2-enoyl-ACP + proton + Nicotinamide adenine dinucleotide - reduced -> 6-methyl-octanoyl-ACP + Nicotinamide adenine dinucleotide in the cytosol. 6-methyl-trans-oct-2-enoyl-ACPNAD+ oxidoreductase (A-specific) (EC 1.3.1.9), encoded by B750_RS0113380.
- 6-methyl-octanoyl-ACP + proton + Malonyl-[acyl-carrier protein] -> 8-methyl-3-oxo-decanoyl-ACP + acyl carrier protein + Carbon dioxide in the cytosol. 6-methyl-octanoyl-ACPmalonyl-[acyl-carrier-protein] C-acyltransferase (decarboxylating) (EC 2.3.1.41), encoded by B750_RS0109530 and unknown gene.
- 8-methyl-3-oxo-decanoyl-ACP + proton + Nicotinamide adenine dinucleotide phosphate - reduced <-> 8-methyl-3-hydroxy-decanoyl-ACP + Nicotinamide adenine dinucleotide phosphate in the cytosol. 8-methyl-3-oxo-decanoyl-ACPNADP+ oxidoreductase (EC 1.1.1.100), encoded by B750_RS0100355 or B750_RS0107885 or B750_RS0118030 or B750_RS0100420 or B750_RS0112160.
- 8-methyl-3-hydroxy-decanoyl-ACP -> 8-methyl-trans-dec-2-enoyl-ACP + Water in the cytosol. 8-methyl-3-hydroxy-decanoyl-ACP hydro-lyase (EC 4.2.1.59), no gene assigned.
- 8-methyl-trans-dec-2-enoyl-ACP + proton + Nicotinamide adenine dinucleotide - reduced -> 8-methyl-decanoyl-ACP + Nicotinamide adenine dinucleotide in the cytosol. 8-methyl-trans-dec-2-enoyl-ACPNAD+ oxidoreductase (A-specific) (EC 1.3.1.9), encoded by B750_RS0113380.
- 8-methyl-decanoyl-ACP + proton + Malonyl-[acyl-carrier protein] -> 10-methyl-3-oxo-dodecanoyl-ACP + acyl carrier protein + Carbon dioxide in the cytosol. 8-methyl-decanoyl-ACPmalonyl-[acyl-carrier-protein] C-acyltransferase (decarboxylating) (EC 2.3.1.41), encoded by unknown gene and B750_RS0109530.
- 10-methyl-3-oxo-dodecanoyl-ACP + proton + Nicotinamide adenine dinucleotide phosphate - reduced <-> 10-methyl-3-hydroxy-dodecanoyl-ACP + Nicotinamide adenine dinucleotide phosphate in the cytosol. 10-methyl-3-oxo-dodecanoyl-ACPNADP+ oxidoreductase (EC 1.1.1.100), encoded by B750_RS0118030 or B750_RS0112160 or B750_RS0100420 or B750_RS0100355 or B750_RS0107885.
- 10-methyl-3-hydroxy-dodecanoyl-ACP -> 10-methyl-trans-dodec-2-enoyl-ACP + Water in the cytosol. 10-methyl-3-hydroxy-dodecanoyl-ACP hydro-lyase (EC 4.2.1.59), no gene assigned.
- 10-methyl-trans-dodec-2-enoyl-ACP + proton + Nicotinamide adenine dinucleotide - reduced -> 10-methyl-dodecanoyl-ACP + Nicotinamide adenine dinucleotide in the cytosol. 10-methyl-trans-dodec-2-enoyl-ACPNAD+ oxidoreductase (A-specific) (EC 1.3.1.9), encoded by B750_RS0113380.
- 4-methyl-pentanoyl-ACP + proton + Malonyl-[acyl-carrier protein] -> 6-methyl-3-oxo-heptanoyl-ACP + acyl carrier protein + Carbon dioxide in the cytosol. 4-methyl-pentanoyl-ACPmalonyl-[acyl-carrier-protein] C-acyltransferase (decarboxylating) (EC 2.3.1.41), encoded by B750_RS0109530 and unknown gene.
- 6-methyl-3-oxo-heptanoyl-ACP + proton + Nicotinamide adenine dinucleotide phosphate - reduced <-> 6-methyl-3-hydroxy-heptanoyl-ACP + Nicotinamide adenine dinucleotide phosphate in the cytosol. 6-methyl-3-oxo-heptanoyl-ACPNADP+ oxidoreductase (EC 1.1.1.100), encoded by B750_RS0118030 or B750_RS0100420 or B750_RS0112160 or B750_RS0100355 or B750_RS0107885.
- Butyryl-ACP (n-C4:0ACP) + proton + Malonyl-[acyl-carrier protein] -> 3-Oxohexanoyl-[acyl-carrier protein] + acyl carrier protein + Carbon dioxide in the cytosol. 3-oxoacyl-[acyl-carrier-protein] synthase (n-C6:0) (EC 2.3.1.41), encoded by (B750_RS0109530 and unknown gene) or B750_RS0112365.
- 3-Oxohexanoyl-[acyl-carrier protein] + proton + Nicotinamide adenine dinucleotide phosphate - reduced <-> (R)-3-Hydroxyhexanoyl-[acyl-carrier protein] + Nicotinamide adenine dinucleotide phosphate in the cytosol. 3-oxoacyl-[acyl-carrier-protein] reductase (n-C6:0) (EC 1.1.1.100), encoded by B750_RS0112160 or B750_RS0100420 or B750_RS0118030 or B750_RS0107885 or B750_RS0100355.
- (R)-3-Hydroxyhexanoyl-[acyl-carrier protein] -> Water + trans-Hex-2-enoyl-[acyl-carrier protein] in the cytosol. 3-hydroxyacyl-[acyl-carrier-protein] dehydratase (n-C6:0) (EC 4.2.1.59), no gene assigned.
- proton + Nicotinamide adenine dinucleotide - reduced + trans-Hex-2-enoyl-[acyl-carrier protein] -> Hexanoyl-ACP (n-C6:0ACP) + Nicotinamide adenine dinucleotide in the cytosol. enoyl-[acyl-carrier-protein] reductase (NADH) (n-C6:0) (EC 1.3.1.9), encoded by B750_RS0113380.
- proton + Hexanoyl-ACP (n-C6:0ACP) + Malonyl-[acyl-carrier protein] -> 3-Oxooctanoyl-[acyl-carrier protein] + acyl carrier protein + Carbon dioxide in the cytosol. 3-oxoacyl-[acyl-carrier-protein] synthase (n-C8:0) (EC 2.3.1.41), encoded by (B750_RS0109530 and unknown gene) or B750_RS0112365.
- 3-Oxooctanoyl-[acyl-carrier protein] + proton + Nicotinamide adenine dinucleotide phosphate - reduced <-> (R)-3-Hydroxyoctanoyl-[acyl-carrier protein] + Nicotinamide adenine dinucleotide phosphate in the cytosol. 3-oxoacyl-[acyl-carrier-protein] reductase (n-C8:0) (EC 1.1.1.100), encoded by B750_RS0118030 or B750_RS0100420 or B750_RS0112160 or B750_RS0100355 or B750_RS0107885.
- (R)-3-Hydroxyoctanoyl-[acyl-carrier protein] -> Water + trans-Oct-2-enoyl-[acyl-carrier protein] in the cytosol. 3-hydroxyacyl-[acyl-carrier-protein] dehydratase (n-C8:0) (EC 4.2.1.59), no gene assigned.
- proton + Nicotinamide adenine dinucleotide - reduced + trans-Oct-2-enoyl-[acyl-carrier protein] -> Nicotinamide adenine dinucleotide + Octanoyl-ACP (n-C8:0ACP) in the cytosol. enoyl-[acyl-carrier-protein] reductase (NADH) (n-C8:0) (EC 1.3.1.9), encoded by B750_RS0113380.
- 6-methyl-heptanoyl-ACP + proton + Malonyl-[acyl-carrier protein] -> 8-methyl-3-oxo-nonanoyl-ACP + acyl carrier protein + Carbon dioxide in the cytosol. 6-methyl-heptanoyl-ACPmalonyl-[acyl-carrier-protein] C-acyltransferase (decarboxylating) (EC 2.3.1.41), encoded by unknown gene and B750_RS0109530.
- 8-methyl-3-oxo-nonanoyl-ACP + proton + Nicotinamide adenine dinucleotide phosphate - reduced <-> 8-methyl-3-hydroxy-nonanoyl-ACP + Nicotinamide adenine dinucleotide phosphate in the cytosol. 8-methyl-3-oxo-nonanoyl-ACPNADP+ oxidoreductase (EC 1.1.1.100), encoded by B750_RS0118030 or B750_RS0112160 or B750_RS0100420 or B750_RS0100355 or B750_RS0107885.
- 8-methyl-nonanoyl-ACP + proton + Malonyl-[acyl-carrier protein] -> 10-methyl-3-oxo-undecanoyl-ACP + acyl carrier protein + Carbon dioxide in the cytosol. 8-methyl-nonanoyl-ACPmalonyl-[acyl-carrier-protein] C-acyltransferase (decarboxylating) (EC 2.3.1.41), encoded by B750_RS0109530 and unknown gene.
- 10-methyl-3-oxo-undecanoyl-ACP + proton + Nicotinamide adenine dinucleotide phosphate - reduced <-> 10-methyl-3-hydroxy-undecanoyl-ACP + Nicotinamide adenine dinucleotide phosphate in the cytosol. 10-methyl-3-oxo-undecanoyl-ACPNADP+ oxidoreductase (EC 1.1.1.100), encoded by B750_RS0107885 or B750_RS0100355 or B750_RS0100420 or B750_RS0112160 or B750_RS0118030.
- Acetyl-ACP + proton + Malonyl-[acyl-carrier protein] -> acyl carrier protein + Acetoacetyl-ACP + Carbon dioxide in the cytosol. beta-ketoacyl-ACP synthase (EC 2.3.1.41), encoded by (unknown gene and B750_RS0109530) or B750_RS0112365.
- Acetoacetyl-ACP + proton + Nicotinamide adenine dinucleotide phosphate - reduced <-> (3R)-3-Hydroxyacyl-[acyl-carrier protein] + Nicotinamide adenine dinucleotide phosphate in the cytosol. 3-oxoacyl-[acyl-carrier-protein] reductase (n-C4:0) (EC 1.1.1.100), encoded by B750_RS0118030 or B750_RS0112160 or B750_RS0100420 or B750_RS0100355 or B750_RS0107885.
- (3R)-3-Hydroxyacyl-[acyl-carrier protein] -> But-2-enoyl-[acyl-carrier protein] + Water in the cytosol. 3-hydroxyacyl-[acyl-carrier-protein] dehydratase (n-C4:0) (EC 4.2.1.59), no gene assigned.
- But-2-enoyl-[acyl-carrier protein] + proton + Nicotinamide adenine dinucleotide - reduced -> Butyryl-ACP (n-C4:0ACP) + Nicotinamide adenine dinucleotide in the cytosol. enoyl-[acyl-carrier-protein] reductase (NADH) (n-C4:0) (EC 1.3.1.9), encoded by B750_RS0113380.
- 12-methyl-trans-tridec-2-enoyl-ACP + proton + Nicotinamide adenine dinucleotide - reduced -> 12-methyl-tridecanoyl-ACP + Nicotinamide adenine dinucleotide in the cytosol. 12-methyl-trans-tridec-2-enoyl-ACPNAD+ oxidoreductase (A-specific) (EC 1.3.1.9), encoded by B750_RS0113380.
- 14-methyl-trans-pentadec-2-enoyl-ACP + proton + Nicotinamide adenine dinucleotide - reduced -> 14-methyl-pentadecanoyl-ACP + Nicotinamide adenine dinucleotide in the cytosol. 14-methyl-trans-pentadec-2-enoyl-ACPNAD+ oxidoreductase (A-specific) (EC 1.3.1.9), encoded by B750_RS0113380.
- proton + Nicotinamide adenine dinucleotide - reduced + trans-Hexadec-2-enoyl-[acyl-carrier protein] -> Nicotinamide adenine dinucleotide + Palmitoyl-ACP (n-C16:0ACP) in the cytosol. enoyl-[acyl-carrier-protein] reductase (NADH) (n-C16:0) (EC 1.3.1.9), encoded by B750_RS0113380.
- 4-methyl-trans-pent-2-enoyl-ACP + proton + Nicotinamide adenine dinucleotide - reduced -> 4-methyl-pentanoyl-ACP + Nicotinamide adenine dinucleotide in the cytosol. 4-methyl-trans-pent-2-enoyl-ACPNAD+ oxidoreductase (A-specific) (EC 1.3.1.9), encoded by B750_RS0113380.
- 6-methyl-trans-hept-2-enoyl-ACP + proton + Nicotinamide adenine dinucleotide - reduced -> 6-methyl-heptanoyl-ACP + Nicotinamide adenine dinucleotide in the cytosol. 6-methyl-trans-hept-2-enoyl-ACPNAD+ oxidoreductase (A-specific) (EC 1.3.1.9), encoded by B750_RS0113380.
- 8-methyl-trans-non-2-enoyl-ACP + proton + Nicotinamide adenine dinucleotide - reduced -> 8-methyl-nonanoyl-ACP + Nicotinamide adenine dinucleotide in the cytosol. 8-methyl-trans-non-2-enoyl-ACPNAD+ oxidoreductase (A-specific) (EC 1.3.1.9), encoded by B750_RS0113380.
- 2-Methylprop-2-enoyl-CoA + Water -> (S)-3-Hydroxyisobutyryl-CoA in the cytosol. 3-hydroxyacyl-CoA dehydratase (3-hydroxyisobutyryl-CoA) (EC 4.2.1.17), encoded by B750_RS0104900 or B750_RS0115185 or B750_RS0114430 or B750_RS0100485 or B750_RS0103195.
- 2-methylcrotonoyl-CoA(4-) + Water <-> (2S,3S)-3-hydroxy-2-methylbutanoyl-CoA(4-) in the cytosol. 2-Methylprop-2-enoyl-CoA (2-Methylbut-2-enoyl-CoA) (EC 4.2.1.17), encoded by (B750_RS0104900 or B750_RS0115185 or B750_RS0114430 or B750_RS0100485 or B750_RS0103195) or B750_RS0110680.
- (2S,3S)-3-hydroxy-2-methylbutanoyl-CoA(4-) + Nicotinamide adenine dinucleotide <-> 2-methylacetoacetyl-CoA(4-) + proton + Nicotinamide adenine dinucleotide - reduced in the cytosol. 3-hydroxyacyl-CoA dehydrogenase (2-Methylacetoacetyl-CoA) (EC 1.1.1.35), encoded by (B750_RS0111075 or B750_RS0110680 or B750_RS0102720 or B750_RS0114430 or B750_RS0109185) and B750_RS0110680.
- ATP + Coenzyme A + tetradecanoate (n-C14:0) -> AMP + Diphosphate + Tetradecanoyl-CoA (n-C14:0CoA) in the cytosol. Fatty-Acid- Coenzyme A Ligase (Tetradecanoate) (EC 6.2.1.3), encoded by B750_RS0119305 or B750_RS0111175 or B750_RS0113955.
- ATP + Coenzyme A + Hexadecanoate (n-C16:0) -> AMP + Palmitoyl-CoA (n-C16:0CoA) + Diphosphate in the cytosol. C160 Fatty Acid Activation (EC 6.2.1.3), encoded by B750_RS0119305 or B750_RS0111175 or B750_RS0113955.
- ATP + Coenzyme A + Hexadecenoate (n-C16:1) <-> AMP + Hexadecenoyl-CoA (n-C16:1CoA) + Diphosphate in the cytosol. Fatty-Acid- Coenzyme A Ligase (Hexadecenoate), encoded by B750_RS0119305 or B750_RS0111175 or B750_RS0113955.
- ATP + Coenzyme A + octadecanoate (n-C18:0) -> AMP + Diphosphate + Stearoyl-CoA (n-C18:0CoA) in the cytosol. C180 Fatty Acid Activation (EC 6.2.1.3), encoded by B750_RS0113955 or B750_RS0111175 or B750_RS0119305.
- ATP + Coenzyme A + octadecenoate (n-C18:1) -> AMP + Octadecenoyl-CoA (n-C18:1CoA) + Diphosphate in the cytosol. C181 Fatty Acid Activation (EC 6.2.1.3), encoded by B750_RS0113955 or B750_RS0111175 or B750_RS0119305.
- ATP + Coenzyme A + Fatty acid (Anteiso-C15:0) <-> fa4coa,Anteiso-C15:0 CoA Anteisopentadecanoyl-CoA + AMP + Diphosphate in the cytosol. fatty-acid--CoA ligase (ANTEISO15) (EC 6.2.1.3), encoded by B750_RS0111175 or B750_RS0113955 or B750_RS0119305.
- ATP + Coenzyme A + Fatty acid (Anteiso-C17:0) <-> fa12coa,Anteiso-C17:0 CoA Anteisoheptadecanoyl-CoA + AMP + Diphosphate in the cytosol. fatty-acid--CoA ligase (ANTEISO17) (EC 6.2.1.3), encoded by B750_RS0113955 or B750_RS0111175 or B750_RS0119305.
- ATP + Coenzyme A + Fatty acid (Iso-C14:0) <-> AMP + fa1coa,Iso-C14:0 CoA Isotetradecanoyl-CoA + Diphosphate in the cytosol. fatty-acid--CoA ligase (ISO14) (EC 6.2.1.3), encoded by B750_RS0119305 or B750_RS0113955 or B750_RS0111175.
- ATP + Coenzyme A + Fatty acid (Iso-C15:0) <-> AMP + fa3coa,Iso-C15:0 CoA Isopentadecanoyl-CoA + Diphosphate in the cytosol. fatty-acid--CoA ligase (ISO15) (EC 6.2.1.3), encoded by B750_RS0113955 or B750_RS0111175 or B750_RS0119305.
- ATP + Coenzyme A + Fatty acid (iso-C16:0) <-> AMP + fa6coa,Iso-C16:0 CoA Isohexadecanoyl-CoA + Diphosphate in the cytosol. fatty-acid--CoA ligase (ISO16) (EC 6.2.1.3), encoded by B750_RS0119305 or B750_RS0111175 or B750_RS0113955.
- ATP + Coenzyme A + Fatty acid (Iso-C17:0) <-> AMP + fa11coa, Iso-C17:0 CoA Isoheptadecanoyl-CoA + Diphosphate in the cytosol. fatty-acid--CoA ligase (ISO17) (EC 6.2.1.3), encoded by B750_RS0111175 or B750_RS0113955 or B750_RS0119305.
- Acetoacetyl-CoA + proton + Nicotinamide adenine dinucleotide - reduced <-> (S)-3-hydroxybutanoyl-CoA(4-) + Nicotinamide adenine dinucleotide in the cytosol. 3-hydroxyacyl-CoA dehydrogenase (acetoacetyl-CoA) (EC 1.1.1.35), encoded by (B750_RS0110680 or B750_RS0111075 or B750_RS0114430 or B750_RS0102720 or B750_RS0109185) and B750_RS0110680.
- (S)-3-hydroxybutanoyl-CoA(4-) <-> crotonoyl-CoA(4-) + Water in the cytosol. 3-hydroxyacyl-CoA dehydratase (3-hydroxybutanoyl-CoA) (EC 4.2.1.17), encoded by B750_RS0114430 or B750_RS0100485 or B750_RS0103195 or B750_RS0115185 or B750_RS0104900.
- 3-Oxohexanoyl-CoA + proton + Nicotinamide adenine dinucleotide - reduced <-> (S)-3-Hydroxyhexanoyl-CoA + Nicotinamide adenine dinucleotide in the cytosol. 3-hydroxyacyl-CoA dehydrogenase (3-oxohexanoyl-CoA) (EC 1.1.1.35), encoded by (B750_RS0102720 or B750_RS0114430 or B750_RS0110680 or B750_RS0111075 or B750_RS0109185) and B750_RS0110680.
- 3-Oxooctanoyl-CoA + proton + Nicotinamide adenine dinucleotide - reduced <-> (S)-3-Hydroxyoctanoyl-CoA + Nicotinamide adenine dinucleotide in the cytosol. 3-hydroxyacyl-CoA dehydrogenase (3-oxooctanoyl-CoA) (EC 1.1.1.35), encoded by B750_RS0110680 and (B750_RS0109185 or B750_RS0110680 or B750_RS0111075 or B750_RS0102720 or B750_RS0114430).
- (S)-3-Hydroxyoctanoyl-CoA <-> Water + trans-Oct-2-enoyl-CoA in the cytosol. 3-hydroxyacyl-CoA dehydratase (3-hydroxyoctanoyl-CoA) (EC 4.2.1.17), encoded by B750_RS0100485 or B750_RS0114430 or B750_RS0103195 or B750_RS0115185 or B750_RS0104900.
- proton + Nicotinamide adenine dinucleotide - reduced + trans-Oct-2-enoyl-CoA -> Nicotinamide adenine dinucleotide + Octanoyl-CoA (n-C8:0CoA) in the cytosol. acyl-CoA dehydrogenase (octanoyl-CoA), reversed (EC 1.3.8.7, 1.3.8.8), encoded by B750_RS0117960 or B750_RS0106510 or B750_RS0111365 or B750_RS0118740 or B750_RS0109575 or B750_RS0104935.
- 3-Oxodecanoyl-CoA + proton + Nicotinamide adenine dinucleotide - reduced <-> (S)-3-Hydroxydecanoyl-CoA + Nicotinamide adenine dinucleotide in the cytosol. 3-hydroxyacyl-CoA dehydrogenase (3-oxodecanoyl-CoA) (EC 1.1.1.35), encoded by (B750_RS0109185 or B750_RS0102720 or B750_RS0114430 or B750_RS0110680 or B750_RS0111075) and B750_RS0110680.
- (S)-3-Hydroxydecanoyl-CoA <-> trans-Dec-2-enoyl-CoA + Water in the cytosol. 3-hydroxyacyl-CoA dehydratase (3-hydroxydecanoyl-CoA) (EC 4.2.1.17), encoded by B750_RS0104900 or B750_RS0115185 or B750_RS0114430 or B750_RS0100485 or B750_RS0103195.
- trans-Dec-2-enoyl-CoA + proton + Nicotinamide adenine dinucleotide - reduced -> Decanoyl-CoA (n-C10:0CoA) + Nicotinamide adenine dinucleotide in the cytosol. acyl-CoA dehydrogenase (decanoyl-CoA), reversed (EC 1.3.8.7, 1.3.8.8), encoded by B750_RS0117960 or B750_RS0106510 or B750_RS0111365 or B750_RS0118740 or B750_RS0109575 or B750_RS0104935.
- 3-Oxododecanoyl-CoA + proton + Nicotinamide adenine dinucleotide - reduced <-> (S)-3-Hydroxydodecanoyl-CoA + Nicotinamide adenine dinucleotide in the cytosol. 3-hydroxyacyl-CoA dehydrogenase (3-oxododecanoyl-CoA) (EC 1.1.1.35), encoded by B750_RS0110680 and (B750_RS0109185 or B750_RS0102720 or B750_RS0114430 or B750_RS0110680 or B750_RS0111075).
- (S)-3-Hydroxydodecanoyl-CoA <-> trans-Dodec-2-enoyl-CoA + Water in the cytosol. 3-hydroxyacyl-CoA dehydratase (3-hydroxydodecanoyl-CoA) (EC 4.2.1.17), encoded by B750_RS0103195 or B750_RS0100485 or B750_RS0114430 or B750_RS0104900 or B750_RS0115185.
- trans-Dodec-2-enoyl-CoA + proton + Nicotinamide adenine dinucleotide - reduced -> Dodecanoyl-CoA (n-C12:0CoA) + Nicotinamide adenine dinucleotide in the cytosol. acyl-CoA dehydrogenase (dodecanoyl-CoA), reversed (EC 1.3.8.7, 1.3.8.8), encoded by B750_RS0109575 or B750_RS0104935 or B750_RS0117960 or B750_RS0106510 or B750_RS0111365 or B750_RS0118740.
- 3-Oxotetradecanoyl-CoA + proton + Nicotinamide adenine dinucleotide - reduced <-> (S)-3-Hydroxytetradecanoyl-CoA + Nicotinamide adenine dinucleotide in the cytosol. 3-hydroxyacyl-CoA dehydrogenase (3-oxotetradecanoyl-CoA) (EC 1.1.1.35), encoded by (B750_RS0109185 or B750_RS0102720 or B750_RS0114430 or B750_RS0111075 or B750_RS0110680) and B750_RS0110680.
- (S)-3-Hydroxytetradecanoyl-CoA <-> Water + trans-Tetradec-2-enoyl-CoA in the cytosol. 3-hydroxyacyl-CoA dehydratase (3-hydroxytetradecanoyl-CoA) (EC 4.2.1.17), encoded by B750_RS0114430 or B750_RS0100485 or B750_RS0103195 or B750_RS0104900 or B750_RS0115185.
- proton + Nicotinamide adenine dinucleotide - reduced + trans-Tetradec-2-enoyl-CoA -> Nicotinamide adenine dinucleotide + Tetradecanoyl-CoA (n-C14:0CoA) in the cytosol. acyl-CoA dehydrogenase (tetradecanoyl-CoA), reversed (EC 1.3.8.7, 1.3.8.8), encoded by B750_RS0109575 or B750_RS0104935 or B750_RS0111365 or B750_RS0118740 or B750_RS0117960 or B750_RS0106510.
- 3-oxopalmitoyl-CoA(4-) + proton + Nicotinamide adenine dinucleotide - reduced <-> (S)-3-Hydroxyhexadecanoyl-CoA + Nicotinamide adenine dinucleotide in the cytosol. 3-hydroxyacyl-CoA dehydrogenase (3-oxohexadecanoyl-CoA) (EC 1.1.1.35), encoded by B750_RS0110680 and (B750_RS0109185 or B750_RS0114430 or B750_RS0102720 or B750_RS0110680 or B750_RS0111075).
- (S)-3-Hydroxyhexadecanoyl-CoA <-> Water + trans-Hexadec-2-enoyl-CoA in the cytosol. 3-hydroxyacyl-CoA dehydratase (3-hydroxyhexadecanoyl-CoA) (EC 4.2.1.17), encoded by B750_RS0115185 or B750_RS0104900 or B750_RS0103195 or B750_RS0114430 or B750_RS0100485.
- proton + trans-Hexadec-2-enoyl-CoA + Nicotinamide adenine dinucleotide - reduced -> Nicotinamide adenine dinucleotide + Palmitoyl-CoA (n-C16:0CoA) in the cytosol. acyl-CoA dehydrogenase (hexadecanoyl-CoA), irreversible (EC 1.3.8.7, 1.3.8.8), encoded by B750_RS0104935 or B750_RS0109575 or B750_RS0106510 or B750_RS0117960 or B750_RS0111365 or B750_RS0118740.
- (3S)-3-Hydroxyadipyl-CoA + Nicotinamide adenine dinucleotide -> proton + Nicotinamide adenine dinucleotide - reduced + 3-Oxoadipyl-CoA in the cytosol. 3-hydroxyadipyl-CoA dehydrogenase (NADH) (EC 1.1.1.35), encoded by B750_RS0110680 and (B750_RS0114430 or B750_RS0102720 or B750_RS0110680 or B750_RS0111075 or B750_RS0109185).